Exchange and demand reactions in Paludibacter jiangxiensis NM7
Subsystem of EMBL GEMs Paludibacter jiangxiensis NM7, a genome-scale metabolic model of Paludibacter jiangxiensis NM7. It holds 146 reactions.

Boundary reactions, extracellular space, both ways: (S)-Propane-1,2-diol; D-Glucose; H2O; H+; L-Leucine; 3 Hydroxyphenylacetic acid; 3-Methylbutanoic acid; Chloride; L-Arabinose; Alpha-L-Arabinan (3 subunits); L Arabinitol; 4-Aminobutanoate; Acetaldehyde; Acetate; Choline; Phosphate; Adenosine; Inosine; Ammonium; Adenine; D-Alanyl-D-alanine; L-Asparagine; L-Glutamine; L-Arginine; Allantoin; Cys-Gly; Maltose; Amylose (n=300 repeat units, alpha-1,4-glc); N-Acetyl-D-glucosamine(anhydrous)N-Acetylmuramic acid; D Arabinose; Fe3+; Arsenite; Arsenate; Potassium; Cellobiose; Methanol; Butyrate (n-C4:0); Benzoate; Calcium; Choline sulfate; Citrate; L-Citrulline; Magnesium; Mn2+; Co2+; Zinc; Formate; Cold adapted KDO(2)-lipid (A); CO2; Core oligosaccharide lipid A; Cu2+; O2; L-Glutamate; Cytidine; Deoxyadenosine; Deoxyinosine; DAMP; Decanoate (n-C10:0); DCMP; Deoxycytidine; DGMP; Deoxyguanosine; DIMP; Dimethyl sulfide; Dimethyl sulfoxide; DUMP; Deoxyuridine; Phosphoethanolamine KDO(2)-lipid (A); D-Galacturonate; Ethanol; H2; Fe2+; D-Fructose; L-Fucose; D-Galactose; Galactomannan(n=4 repeat units mannose, alpha-1,4 man); Galactomannan (n=600 repeat units mannose, alpha-1,4 man); Galactomannan(n=6 repeat units mannose, alpha-1,4 man); Galactitol; Reduced glutathione; D-Glucuronate; Beta-1,3/1,4-glucan (Barley, n=6, Glc beta1->3,4 Glc); Beta-1,3/1,4-glucan (Barley, n=4, Glc beta1->3,4 Glc); D-Glyceraldehyde; Glycolate; Glycogen (n=1500 repeat units) (glc alpha 1,4/6 glc); Glycerol; 4-Amino-4-deoxy-L-arabinose modified core oligosaccharide lipid A (G. metallireducens, variant 2); GMP; Guanosine; Oxidized glutathione; Hydrogen peroxide; Guanine; Hydrogen sulfide; Protoheme; 4-Hydroxyphenylacetate; Hypoxanthine; Indole 3 acetaldehyde; L-Isoleucine; Myo-Inositol; KDO(2)-lipid IV(A); Alpha L Arabinan; Lactose; L-alanine-D-glutamate; Laminaribiose; Laminarin (n=30 repeat units, beta -1,3 glc); L-Lyxose; Maltoheptaose; Melibiose; Undecaprenyl diphosphate; NMN; Nitrite; UMP; Nitrate; Nitric oxide; Uridine; (O16 antigen)x4 core oligosaccharide lipid A; Octanoate (n-C8:0); Phenylacetic acid; Phthiocerol dimycocerosate A (Mtb); (R)-Pantothenate; Propionate (n-C3:0); L-Prolinylglycine; Pyruvate; Sulfate; L-Valine; Raffinose; Spermidine; L-Rhamnose; D-Sorbitol; Sulfur; Sucrose; D-tartrate; Thiamin; Thymidine; Toluene; Undecaprenyl phosphate; Uracil; Xanthosine; Xylan (12 backbone units, 3 glcur side chain); Xylan (4 backbone units, 1 glcur side chain); Xylan (8 backbone units, 2 glcur side chain); Xylotriose; D-Xylose; Xylobiose.

Boundary reactions, cytosol, leaves the system: 5'-deoxyribose.